Cardiolipin Biosynthesis CL(13:0/i-15:0/a-17:0/i-22:0) (SMP0197881)

Organism: Homo sapiens
Category: Metabolite Pathway / Metabolic

Description
Cardiolipin (CL) is an important component of the inner mitochondrial membrane where it constitutes about 20% of the total lipid composition. It is essential for the optimal function of numerous enzymes that are involved in mitochondrial energy metabolism (Wikipedia). Cardiolipin biosynthesis occurs mainly in the mitochondria, but there also exists an alternative synthesis route for CDP-diacylglycerol that takes place in the endoplasmic reticulum. This second route may supplement this pathway. All membrane-localized enzymes are coloured dark green in the image. First, dihydroxyacetone phosphate (or glycerone phosphate) from glycolysis is used by the cytosolic enzyme glycerol-3-phosphate dehydrogenase [NAD(+)] to synthesize sn-glycerol 3-phosphate. Second, the mitochondrial outer membrane enzyme glycerol-3-phosphate acyltransferase esterifies an acyl-group to the sn-1 position of sn-glycerol 3-phosphate to form 1-acyl-sn-glycerol 3-phosphate (lysophosphatidic acid or LPA). Third, the enzyme 1-acyl-sn-glycerol-3-phosphate acyltransferase converts LPA into phosphatidic acid (PA or 1,2-diacyl-sn-glycerol 3-phosphate) by esterifying an acyl-group to the sn-2 position of the glycerol backbone. PA is then transferred to the inner mitochondrial membrane to continue cardiolipin synthesis. Fourth, magnesium-dependent phosphatidate cytidylyltransferase catalyzes the conversion of PA into CDP-diacylglycerol. Fifth, CDP-diacylglycerol--glycerol-3-phosphate 3-phosphatidyltransferase synthesizes phosphatidylglycerophosphate (PGP). Sixth, phosphatidylglycerophosphatase and protein-tyrosine phosphatase dephosphorylates PGP to form phosphatidylglycerol (PG). Last, cardiolipin synthase catalyzes the synthesis of cardiolipin by transferring a phosphatidyl group from a second CDP-diacylglycerol to PG. It requires a divalent metal cation cofactor.

Proteins
Glycerol-3-phosphate dehydrogenase [NAD(+)], cytoplasmic (GPD1, P21695); 1-Acyl-sn-glycerol-3-phosphate acyltransferase epsilon (AGPAT5, Q9NUQ2); Phosphatidate cytidylyltransferase 2 (CDS2, O95674); CDP-diacylglycerol--glycerol-3-phosphate 3-phosphatidyltransferase, mitochondrial (PGS1, Q32NB8); Phosphatidylglycerophosphatase and protein-tyrosine phosphatase 1 (PTPMT1, Q8WUK0); Cardiolipin synthase (CRLS1, Q9UJA2); Glycerol-3-phosphate acyltransferase

Genes in the diagram
GPAM

Metabolites
CDP-DG(a-17:0/i-22:0); Coenzyme A; Cytidine monophosphate; Cytidine triphosphate; Dihydroxyacetone phosphate; Glycerol 3-phosphate; Hydrogen Ion; Isopentadecanoyl-CoA; NAD; NADH; PG(16:0/16:0); Phosphate; Pyrophosphate; Tridecanoyl-CoA; Water

Reactions among these elements
1. Dihydroxyacetone phosphate + NADH => Glycerol 3-phosphate + NAD; catalyst: Glycerol-3-phosphate dehydrogenase [NAD(+)], cytoplasmic (GPD1)

References
PMID 16678169, PMID 21173190, PMID 22409430, PMID 18238778, PMID 16460752, PMID 24549054, PMID 7772607, PMID 14702039, PMID 17974005